# Metabolic pathways - Teleopsis dalmanni (Malaysian stalk-eyed fly) (part 1 of 10)
KEGG pathway tda01100
Organism: Teleopsis dalmanni (Malaysian stalk-eyed fly) (Eukaryotes > Animals > Insects > Diptera)
Genes are placed on KEGG's reference pathway by orthology. The organism may not use every step.
Class: Pathway map

## Fatty acid biosynthesis, elongation (module M00083, complete in this genome)
1) Acetyl-[acyl-carrier protein] + Malonyl-[acyl-carrier protein] <=> Acetoacetyl-[acp]. Acetyl-[acyl-carrier protein] + Malonyl-[acyl-carrier protein] <=> Acetoacetyl-[acp] + CO2 + Acyl-carrier protein (R04355, EC 2.3.1.179, 2.3.1.85). Catalysed by fatty acid synthase, animal type: FASN3 (119684795), FASN1 (119689172); 3-oxoacyl-[acyl-carrier-protein] synthase II: 119680640, 119685468.
2) Acetoacetyl-[acp] <=> (3R)-3-Hydroxybutanoyl-[acyl-carrier protein]. (3R)-3-Hydroxybutanoyl-[acyl-carrier protein] + NADP+ <=> Acetoacetyl-[acp] + NADPH + H+ (R04533, EC 1.1.1.100, 2.3.1.85, 1.1.1.-). Catalysed by 3-oxoacyl-[acyl-carrier protein] reductase: 119664963; fatty acid synthase, animal type: FASN3, FASN1; carbonyl reductase 4 / 3-oxoacyl-[acyl-carrier protein] reductase beta subunit: 119688837.
3) (3R)-3-Hydroxybutanoyl-[acyl-carrier protein] <=> But-2-enoyl-[acyl-carrier protein]. (3R)-3-Hydroxybutanoyl-[acyl-carrier protein] <=> But-2-enoyl-[acyl-carrier protein] + H2O (R04428, EC 2.3.1.85). Catalysed by fatty acid synthase, animal type: FASN3, FASN1.
4) But-2-enoyl-[acyl-carrier protein] <=> Butyryl-[acp]. Butyryl-[acp] + NADP+ <=> But-2-enoyl-[acyl-carrier protein] + NADPH + H+ (R04430, EC 2.3.1.85, 1.3.1.-). Catalysed by fatty acid synthase, animal type: FASN3, FASN1; mitochondrial enoyl-[acyl-carrier protein] reductase / trans-2-enoyl-CoA reductase: 119677430.
5) Butyryl-[acp] + Malonyl-[acyl-carrier protein] <=> 3-Oxohexanoyl-[acp]. Butyryl-[acp] + Malonyl-[acyl-carrier protein] <=> 3-Oxohexanoyl-[acp] + CO2 + Acyl-carrier protein (R04952, EC 2.3.1.179, 2.3.1.85). Catalysed by fatty acid synthase, animal type: FASN3, FASN1; 3-oxoacyl-[acyl-carrier-protein] synthase II: 119680640, 119685468.
6) 3-Oxohexanoyl-[acp] <=> (3R)-3-Hydroxyhexanoyl-[acyl-carrier protein]. (3R)-3-Hydroxyhexanoyl-[acyl-carrier protein] + NADP+ <=> 3-Oxohexanoyl-[acp] + NADPH + H+ (R04953, EC 1.1.1.100, 2.3.1.85, 1.1.1.-). Catalysed by 3-oxoacyl-[acyl-carrier protein] reductase: 119664963; fatty acid synthase, animal type: FASN3, FASN1; carbonyl reductase 4 / 3-oxoacyl-[acyl-carrier protein] reductase beta subunit: 119688837.
7) (3R)-3-Hydroxyhexanoyl-[acyl-carrier protein] <=> trans-Hex-2-enoyl-[acp]. (3R)-3-Hydroxyhexanoyl-[acyl-carrier protein] <=> trans-Hex-2-enoyl-[acp] + H2O (R04954, EC 2.3.1.85). Catalysed by fatty acid synthase, animal type: FASN3, FASN1.
8) trans-Hex-2-enoyl-[acp] <=> Hexanoyl-[acp]. Hexanoyl-[acp] + NADP+ <=> trans-Hex-2-enoyl-[acp] + NADPH + H+ (R04956, EC 2.3.1.85, 1.3.1.-). Catalysed by fatty acid synthase, animal type: FASN3, FASN1; mitochondrial enoyl-[acyl-carrier protein] reductase / trans-2-enoyl-CoA reductase: 119677430.
9) Hexanoyl-[acp] + Malonyl-[acyl-carrier protein] <=> 3-Oxooctanoyl-[acp]. Hexanoyl-[acp] + Malonyl-[acyl-carrier protein] <=> 3-Oxooctanoyl-[acp] + CO2 + Acyl-carrier protein (R04957, EC 2.3.1.179, 2.3.1.85). Catalysed by fatty acid synthase, animal type: FASN3, FASN1; 3-oxoacyl-[acyl-carrier-protein] synthase II: 119680640, 119685468.
10) 3-Oxooctanoyl-[acp] <=> (3R)-3-Hydroxyoctanoyl-[acyl-carrier protein]. (3R)-3-Hydroxyoctanoyl-[acyl-carrier protein] + NADP+ <=> 3-Oxooctanoyl-[acp] + NADPH + H+ (R04536, EC 1.1.1.100, 2.3.1.85, 1.1.1.-). Catalysed by 3-oxoacyl-[acyl-carrier protein] reductase: 119664963; fatty acid synthase, animal type: FASN3, FASN1; carbonyl reductase 4 / 3-oxoacyl-[acyl-carrier protein] reductase beta subunit: 119688837.
11) (3R)-3-Hydroxyoctanoyl-[acyl-carrier protein] <=> trans-Oct-2-enoyl-[acp]. (3R)-3-Hydroxyoctanoyl-[acyl-carrier protein] <=> trans-Oct-2-enoyl-[acp] + H2O (R04537, EC 2.3.1.85). Catalysed by fatty acid synthase, animal type: FASN3, FASN1.
12) trans-Oct-2-enoyl-[acp] <=> Octanoyl-[acp]. Octanoyl-[acp] + NADP+ <=> trans-Oct-2-enoyl-[acp] + NADPH + H+ (R04959, EC 2.3.1.85, 1.3.1.-). Catalysed by fatty acid synthase, animal type: FASN3, FASN1; mitochondrial enoyl-[acyl-carrier protein] reductase / trans-2-enoyl-CoA reductase: 119677430.
13) Octanoyl-[acp] + Malonyl-[acyl-carrier protein] <=> 3-Oxodecanoyl-[acp]. Octanoyl-[acp] + Malonyl-[acyl-carrier protein] <=> 3-Oxodecanoyl-[acp] + CO2 + Acyl-carrier protein (R04960, EC 2.3.1.179, 2.3.1.85). Catalysed by fatty acid synthase, animal type: FASN3, FASN1; 3-oxoacyl-[acyl-carrier-protein] synthase II: 119680640, 119685468.
14) 3-Oxodecanoyl-[acp] <=> (3R)-3-Hydroxydecanoyl-[acyl-carrier protein]. (3R)-3-Hydroxydecanoyl-[acyl-carrier protein] + NADP+ <=> 3-Oxodecanoyl-[acp] + NADPH (R04534, EC 1.1.1.100, 2.3.1.85, 1.1.1.-). Catalysed by 3-oxoacyl-[acyl-carrier protein] reductase: 119664963; fatty acid synthase, animal type: FASN3, FASN1; carbonyl reductase 4 / 3-oxoacyl-[acyl-carrier protein] reductase beta subunit: 119688837.
15) (3R)-3-Hydroxydecanoyl-[acyl-carrier protein] <=> trans-Dec-2-enoyl-[acp]. (3R)-3-Hydroxydecanoyl-[acyl-carrier protein] <=> trans-Dec-2-enoyl-[acp] + H2O (R04535, EC 2.3.1.85). Catalysed by fatty acid synthase, animal type: FASN3, FASN1.
16) trans-Dec-2-enoyl-[acp] <=> Decanoyl-[acp]. Decanoyl-[acp] + NADP+ <=> trans-Dec-2-enoyl-[acp] + NADPH + H+ (R04962, EC 2.3.1.85, 1.3.1.-). Catalysed by fatty acid synthase, animal type: FASN3, FASN1; mitochondrial enoyl-[acyl-carrier protein] reductase / trans-2-enoyl-CoA reductase: 119677430.
17) Decanoyl-[acp] + Malonyl-[acyl-carrier protein] <=> 3-Oxododecanoyl-[acp]. Decanoyl-[acp] + Malonyl-[acyl-carrier protein] <=> 3-Oxododecanoyl-[acp] + CO2 + Acyl-carrier protein (R04963, EC 2.3.1.179, 2.3.1.85). Catalysed by fatty acid synthase, animal type: FASN3, FASN1; 3-oxoacyl-[acyl-carrier-protein] synthase II: 119680640, 119685468.
18) 3-Oxododecanoyl-[acp] <=> (3R)-3-Hydroxydodecanoyl-[acyl-carrier protein]. (3R)-3-Hydroxydodecanoyl-[acyl-carrier protein] + NADP+ <=> 3-Oxododecanoyl-[acp] + NADPH + H+ (R04964, EC 1.1.1.100, 2.3.1.85, 1.1.1.-). Catalysed by 3-oxoacyl-[acyl-carrier protein] reductase: 119664963; fatty acid synthase, animal type: FASN3, FASN1; carbonyl reductase 4 / 3-oxoacyl-[acyl-carrier protein] reductase beta subunit: 119688837.
19) (3R)-3-Hydroxydodecanoyl-[acyl-carrier protein] <=> trans-Dodec-2-enoyl-[acp]. (3R)-3-Hydroxydodecanoyl-[acyl-carrier protein] <=> trans-Dodec-2-enoyl-[acp] + H2O (R04965, EC 2.3.1.85). Catalysed by fatty acid synthase, animal type: FASN3, FASN1.
20) trans-Dodec-2-enoyl-[acp] <=> Dodecanoyl-[acyl-carrier protein]. Dodecanoyl-[acyl-carrier protein] + NADP+ <=> trans-Dodec-2-enoyl-[acp] + NADPH + H+ (R04725, EC 2.3.1.85, 1.3.1.-). Catalysed by fatty acid synthase, animal type: FASN3, FASN1; mitochondrial enoyl-[acyl-carrier protein] reductase / trans-2-enoyl-CoA reductase: 119677430.
21) Dodecanoyl-[acyl-carrier protein] + Malonyl-[acyl-carrier protein] <=> 3-Oxotetradecanoyl-[acp]. Dodecanoyl-[acyl-carrier protein] + Malonyl-[acyl-carrier protein] <=> 3-Oxotetradecanoyl-[acp] + CO2 + Acyl-carrier protein (R04726, EC 2.3.1.179, 2.3.1.85). Catalysed by fatty acid synthase, animal type: FASN3, FASN1; 3-oxoacyl-[acyl-carrier-protein] synthase II: 119680640, 119685468.
22) 3-Oxotetradecanoyl-[acp] <=> (3R)-3-Hydroxytetradecanoyl-[acyl-carrier protein]. (3R)-3-Hydroxytetradecanoyl-[acyl-carrier protein] + NADP+ <=> 3-Oxotetradecanoyl-[acp] + NADPH + H+ (R04566, EC 1.1.1.100, 2.3.1.85, 1.1.1.-). Catalysed by 3-oxoacyl-[acyl-carrier protein] reductase: 119664963; fatty acid synthase, animal type: FASN3, FASN1; carbonyl reductase 4 / 3-oxoacyl-[acyl-carrier protein] reductase beta subunit: 119688837.
23) (3R)-3-Hydroxytetradecanoyl-[acyl-carrier protein] <=> trans-Tetradec-2-enoyl-[acp]. (3R)-3-Hydroxytetradecanoyl-[acyl-carrier protein] <=> trans-Tetradec-2-enoyl-[acp] + H2O (R04568, EC 2.3.1.85). Catalysed by fatty acid synthase, animal type: FASN3, FASN1.
24) trans-Tetradec-2-enoyl-[acp] <=> Tetradecanoyl-[acp]. Tetradecanoyl-[acp] + NADP+ <=> trans-Tetradec-2-enoyl-[acp] + NADPH + H+ (R04967, EC 2.3.1.85, 1.3.1.-). Catalysed by fatty acid synthase, animal type: FASN3, FASN1; mitochondrial enoyl-[acyl-carrier protein] reductase / trans-2-enoyl-CoA reductase: 119677430.
25) Tetradecanoyl-[acp] + Malonyl-[acyl-carrier protein] <=> 3-Oxohexadecanoyl-[acp]. Tetradecanoyl-[acp] + Malonyl-[acyl-carrier protein] <=> 3-Oxohexadecanoyl-[acp] + CO2 + Acyl-carrier protein (R04968, EC 2.3.1.179, 2.3.1.85). Catalysed by fatty acid synthase, animal type: FASN3, FASN1; 3-oxoacyl-[acyl-carrier-protein] synthase II: 119680640, 119685468.
26) 3-Oxohexadecanoyl-[acp] <=> (3R)-3-Hydroxypalmitoyl-[acyl-carrier protein]. (3R)-3-Hydroxypalmitoyl-[acyl-carrier protein] + NADP+ <=> 3-Oxohexadecanoyl-[acp] + NADPH + H+ (R04543, EC 1.1.1.100, 2.3.1.85, 1.1.1.-). Catalysed by 3-oxoacyl-[acyl-carrier protein] reductase: 119664963; fatty acid synthase, animal type: FASN3, FASN1; carbonyl reductase 4 / 3-oxoacyl-[acyl-carrier protein] reductase beta subunit: 119688837.
27) (3R)-3-Hydroxypalmitoyl-[acyl-carrier protein] <=> trans-Hexadec-2-enoyl-[acp]. (3R)-3-Hydroxypalmitoyl-[acyl-carrier protein] <=> trans-Hexadec-2-enoyl-[acp] + H2O (R04544, EC 2.3.1.85). Catalysed by fatty acid synthase, animal type: FASN3, FASN1.
28) trans-Hexadec-2-enoyl-[acp] <=> Hexadecanoyl-[acp]. Hexadecanoyl-[acp] + NADP+ <=> trans-Hexadec-2-enoyl-[acp] + NADPH + H+ (R04970, EC 2.3.1.85, 1.3.1.-). Catalysed by fatty acid synthase, animal type: FASN3, FASN1; mitochondrial enoyl-[acyl-carrier protein] reductase / trans-2-enoyl-CoA reductase: 119677430.

## beta-Oxidation (module M00087, complete in this genome)
1) Palmitoyl-CoA <=> trans-Hexadec-2-enoyl-CoA. Palmitoyl-CoA + FAD <=> trans-Hexadec-2-enoyl-CoA + FADH2 (R01279, EC 1.3.3.6, 1.3.8.7, 1.3.8.9). Catalysed by acyl-CoA oxidase: 119665362, 119673986, 119674199, 119674310, 119677972, 119680129, 119680133, 119680134, 119680135, 119680136, 119680759, 119680760, 119683428, 119683431, 119683432, 119683433, 119684147, 119687956, 119689231, 119689240, Acox3 (119689277); acyl-CoA dehydrogenase: 119670846, Mcad (119677661); very long chain acyl-CoA dehydrogenase: Acadvl (119687575).
2) trans-Hexadec-2-enoyl-CoA <=> (S)-3-Hydroxyhexadecanoyl-CoA. (S)-3-Hydroxyhexadecanoyl-CoA <=> trans-Hexadec-2-enoyl-CoA + H2O (R04738, EC 4.2.1.17). Catalysed by enoyl-CoA hydratase: 119667479, 119683601, 119684321; enoyl-CoA hydratase / long-chain 3-hydroxyacyl-CoA dehydrogenase: Mtpalpha (119672112).
3) (S)-3-Hydroxyhexadecanoyl-CoA <=> 3-Oxopalmitoyl-CoA. (S)-3-Hydroxyhexadecanoyl-CoA + NAD+ <=> 3-Oxopalmitoyl-CoA + NADH + H+ (R04737, EC 1.1.1.211). Catalysed by enoyl-CoA hydratase / long-chain 3-hydroxyacyl-CoA dehydrogenase: Mtpalpha.
4) 3-Oxopalmitoyl-CoA <=> Tetradecanoyl-CoA + Acetyl-CoA. Tetradecanoyl-CoA + Acetyl-CoA <=> CoA + 3-Oxopalmitoyl-CoA (R03991, EC 2.3.1.16). Catalysed by acetyl-CoA acyltransferase 2: yip2 (119689268); acetyl-CoA acyltransferase: 119679380, Mtpbeta (119679406).
5) Tetradecanoyl-CoA <=> trans-Tetradec-2-enoyl-CoA. Tetradecanoyl-CoA + FAD <=> trans-Tetradec-2-enoyl-CoA + FADH2 (R03990, EC 1.3.3.6, 1.3.8.7, 1.3.8.9). Catalysed by acyl-CoA oxidase: 119665362, 119673986, 119674199, 119674310, 119677972, 119680129, 119680133, 119680134, 119680135, 119680136, 119680759, 119680760, 119683428, 119683431, 119683432, 119683433, 119684147, 119687956, 119689231, 119689240, Acox3; acyl-CoA dehydrogenase: 119670846, Mcad; very long chain acyl-CoA dehydrogenase: Acadvl.
6) trans-Tetradec-2-enoyl-CoA <=> (S)-3-Hydroxytetradecanoyl-CoA. (S)-3-Hydroxytetradecanoyl-CoA <=> trans-Tetradec-2-enoyl-CoA + H2O (R04740, EC 4.2.1.17). Catalysed by enoyl-CoA hydratase: 119667479, 119683601, 119684321; enoyl-CoA hydratase / long-chain 3-hydroxyacyl-CoA dehydrogenase: Mtpalpha.
7) (S)-3-Hydroxytetradecanoyl-CoA <=> 3-Oxotetradecanoyl-CoA. (S)-3-Hydroxytetradecanoyl-CoA + NAD+ <=> 3-Oxotetradecanoyl-CoA + NADH (R04739, EC 1.1.1.211). Catalysed by enoyl-CoA hydratase / long-chain 3-hydroxyacyl-CoA dehydrogenase: Mtpalpha.
8) 3-Oxotetradecanoyl-CoA <=> Lauroyl-CoA + Acetyl-CoA. Lauroyl-CoA + Acetyl-CoA <=> CoA + 3-Oxotetradecanoyl-CoA (R03858, EC 2.3.1.16). Catalysed by acetyl-CoA acyltransferase 2: yip2; acetyl-CoA acyltransferase: 119679380, Mtpbeta.
9) Lauroyl-CoA <=> 2-trans-Dodecenoyl-CoA. Lauroyl-CoA + FAD <=> 2-trans-Dodecenoyl-CoA + FADH2 (R03857, EC 1.3.3.6, 1.3.8.7). Catalysed by acyl-CoA oxidase: 119665362, 119673986, 119674199, 119674310, 119677972, 119680129, 119680133, 119680134, 119680135, 119680136, 119680759, 119680760, 119683428, 119683431, 119683432, 119683433, 119684147, 119687956, 119689231, 119689240, Acox3; acyl-CoA dehydrogenase: 119670846, Mcad.
10) 2-trans-Dodecenoyl-CoA <=> (S)-3-Hydroxydodecanoyl-CoA. (S)-3-Hydroxydodecanoyl-CoA <=> 2-trans-Dodecenoyl-CoA + H2O (R04170, EC 4.2.1.17). Catalysed by enoyl-CoA hydratase: 119667479, 119683601, 119684321; enoyl-CoA hydratase / long-chain 3-hydroxyacyl-CoA dehydrogenase: Mtpalpha.
11) (S)-3-Hydroxydodecanoyl-CoA <=> 3-Oxododecanoyl-CoA. (S)-3-Hydroxydodecanoyl-CoA + NAD+ <=> 3-Oxododecanoyl-CoA + NADH + H+ (R04741, EC 1.1.1.211). Catalysed by enoyl-CoA hydratase / long-chain 3-hydroxyacyl-CoA dehydrogenase: Mtpalpha.
12) 3-Oxododecanoyl-CoA <=> Decanoyl-CoA + Acetyl-CoA. Decanoyl-CoA + Acetyl-CoA <=> CoA + 3-Oxododecanoyl-CoA (R04742, EC 2.3.1.16). Catalysed by acetyl-CoA acyltransferase 2: yip2; acetyl-CoA acyltransferase: 119679380, Mtpbeta.
13) Decanoyl-CoA <=> trans-Dec-2-enoyl-CoA. Decanoyl-CoA + FAD <=> trans-Dec-2-enoyl-CoA + FADH2 (R04754, EC 1.3.3.6, 1.3.8.7). Catalysed by acyl-CoA oxidase: 119665362, 119673986, 119674199, 119674310, 119677972, 119680129, 119680133, 119680134, 119680135, 119680136, 119680759, 119680760, 119683428, 119683431, 119683432, 119683433, 119684147, 119687956, 119689231, 119689240, Acox3; acyl-CoA dehydrogenase: 119670846, Mcad.
14) trans-Dec-2-enoyl-CoA <=> (S)-Hydroxydecanoyl-CoA. (S)-Hydroxydecanoyl-CoA <=> trans-Dec-2-enoyl-CoA + H2O (R04744, EC 4.2.1.17). Catalysed by enoyl-CoA hydratase: 119667479, 119683601, 119684321; enoyl-CoA hydratase / long-chain 3-hydroxyacyl-CoA dehydrogenase: Mtpalpha.
15) (S)-Hydroxydecanoyl-CoA <=> 3-Oxodecanoyl-CoA. (S)-Hydroxydecanoyl-CoA + NAD+ <=> 3-Oxodecanoyl-CoA + NADH + H+ (R04743, EC 1.1.1.211). Catalysed by enoyl-CoA hydratase / long-chain 3-hydroxyacyl-CoA dehydrogenase: Mtpalpha.
16) 3-Oxodecanoyl-CoA <=> Octanoyl-CoA + Acetyl-CoA. Octanoyl-CoA + Acetyl-CoA <=> CoA + 3-Oxodecanoyl-CoA (R03778, EC 2.3.1.16). Catalysed by acetyl-CoA acyltransferase 2: yip2; acetyl-CoA acyltransferase: 119679380, Mtpbeta.
17) Octanoyl-CoA <=> trans-Oct-2-enoyl-CoA. Octanoyl-CoA + FAD <=> trans-Oct-2-enoyl-CoA + FADH2 (R03777, EC 1.3.3.6, 1.3.8.7). Catalysed by acyl-CoA oxidase: 119665362, 119673986, 119674199, 119674310, 119677972, 119680129, 119680133, 119680134, 119680135, 119680136, 119680759, 119680760, 119683428, 119683431, 119683432, 119683433, 119684147, 119687956, 119689231, 119689240, Acox3; acyl-CoA dehydrogenase: 119670846, Mcad.
18) trans-Oct-2-enoyl-CoA <=> (S)-3-Hydroxyoctanoyl-CoA. (S)-3-Hydroxyoctanoyl-CoA <=> trans-Oct-2-enoyl-CoA + H2O (R04746, EC 4.2.1.17). Catalysed by enoyl-CoA hydratase: 119667479, 119683601, 119684321; enoyl-CoA hydratase / long-chain 3-hydroxyacyl-CoA dehydrogenase: Mtpalpha.
19) (S)-3-Hydroxyoctanoyl-CoA <=> 3-Oxooctanoyl-CoA. (S)-3-Hydroxyoctanoyl-CoA + NAD+ <=> 3-Oxooctanoyl-CoA + NADH + H+ (R04745, EC 1.1.1.211). Catalysed by enoyl-CoA hydratase / long-chain 3-hydroxyacyl-CoA dehydrogenase: Mtpalpha.
20) 3-Oxooctanoyl-CoA <=> Hexanoyl-CoA + Acetyl-CoA. Hexanoyl-CoA + Acetyl-CoA <=> CoA + 3-Oxooctanoyl-CoA (R04747, EC 2.3.1.16). Catalysed by acetyl-CoA acyltransferase 2: yip2; acetyl-CoA acyltransferase: 119679380, Mtpbeta.
21) Hexanoyl-CoA <=> trans-Hex-2-enoyl-CoA. Hexanoyl-CoA + FAD <=> trans-Hex-2-enoyl-CoA + FADH2 (R04751, EC 1.3.3.6, 1.3.8.1, 1.3.8.5, 1.3.8.7). Catalysed by acyl-CoA oxidase: 119665362, 119673986, 119674199, 119674310, 119677972, 119680129, 119680133, 119680134, 119680135, 119680136, 119680759, 119680760, 119683428, 119683431, 119683432, 119683433, 119684147, 119687956, 119689231, 119689240, Acox3; butyryl-CoA dehydrogenase: 119663168, 119664942, 119665022, 119677253, 119682762, 119685838, 119690049; acyl-CoA dehydrogenase: 119670846, Mcad; short-chain 2-methylacyl-CoA dehydrogenase: 119669255, 119669866, 119670213, 119670214.
22) trans-Hex-2-enoyl-CoA <=> (S)-Hydroxyhexanoyl-CoA. (S)-Hydroxyhexanoyl-CoA <=> trans-Hex-2-enoyl-CoA + H2O (R04749, EC 4.2.1.17). Catalysed by enoyl-CoA hydratase: 119667479, 119683601, 119684321; enoyl-CoA hydratase / long-chain 3-hydroxyacyl-CoA dehydrogenase: Mtpalpha.
23) (S)-Hydroxyhexanoyl-CoA <=> 3-Oxohexanoyl-CoA. (S)-Hydroxyhexanoyl-CoA + NAD+ <=> 3-Oxohexanoyl-CoA + NADH + H+ (R04748, EC 1.1.1.211). Catalysed by enoyl-CoA hydratase / long-chain 3-hydroxyacyl-CoA dehydrogenase: Mtpalpha.
24) 3-Oxohexanoyl-CoA <=> Butanoyl-CoA + Acetyl-CoA. Acetyl-CoA + Butanoyl-CoA <=> CoA + 3-Oxohexanoyl-CoA (R01177, EC 2.3.1.16, 2.3.1.9). Catalysed by acetyl-CoA C-acetyltransferase: Acat1 (119671519), Acat2 (119671826); acetyl-CoA acyltransferase 2: yip2; acetyl-CoA acyltransferase: 119679380, Mtpbeta.
25) Butanoyl-CoA <=> Crotonoyl-CoA. Butanoyl-CoA + FAD <=> FADH2 + Crotonoyl-CoA (R01175, EC 1.3.3.6, 1.3.8.1, 1.3.8.7). Catalysed by acyl-CoA oxidase: 119665362, 119673986, 119674199, 119674310, 119677972, 119680129, 119680133, 119680134, 119680135, 119680136, 119680759, 119680760, 119683428, 119683431, 119683432, 119683433, 119684147, 119687956, 119689231, 119689240, Acox3; butyryl-CoA dehydrogenase: 119663168, 119664942, 119665022, 119677253, 119682762, 119685838, 119690049; acyl-CoA dehydrogenase: 119670846, Mcad; short-chain 2-methylacyl-CoA dehydrogenase: 119669255, 119669866, 119670213, 119670214.
26) Crotonoyl-CoA <=> (S)-3-Hydroxybutanoyl-CoA. (S)-3-Hydroxybutanoyl-CoA <=> Crotonoyl-CoA + H2O (R03026, EC 4.2.1.17). Catalysed by enoyl-CoA hydratase: 119667479, 119683601, 119684321; enoyl-CoA hydratase / long-chain 3-hydroxyacyl-CoA dehydrogenase: Mtpalpha.
27) (S)-3-Hydroxybutanoyl-CoA <=> Acetoacetyl-CoA. Reaction R01975. No gene is listed for this step.
28) Acetoacetyl-CoA <=> Acetyl-CoA. 2 Acetyl-CoA <=> CoA + Acetoacetyl-CoA (R00238, EC 2.3.1.16, 2.3.1.9). Catalysed by acetyl-CoA C-acetyltransferase: Acat1, Acat2; acetyl-CoA acyltransferase 2: yip2; acetyl-CoA acyltransferase: 119679380, Mtpbeta.

## Fatty acid elongation in mitochondria (module M00085, complete in this genome)
1) Acyl-CoA + Acetyl-CoA => 3-Oxoacyl-CoA. Acyl-CoA + Acetyl-CoA <=> CoA + 3-Oxoacyl-CoA (R00391, EC 2.3.1.16). Catalysed by acetyl-CoA acyltransferase 2: yip2; acetyl-CoA acyltransferase: 119679380, Mtpbeta.
2) 3-Oxoacyl-CoA => (3S)-3-Hydroxyacyl-CoA. (3S)-3-Hydroxyacyl-CoA + NAD+ <=> 3-Oxoacyl-CoA + NADH + H+ (R01778, EC 1.1.1.211). Catalysed by enoyl-CoA hydratase / long-chain 3-hydroxyacyl-CoA dehydrogenase: Mtpalpha.
3) (3S)-3-Hydroxyacyl-CoA => trans-2,3-Dehydroacyl-CoA. (3S)-3-Hydroxyacyl-CoA <=> trans-2,3-Dehydroacyl-CoA + H2O (R02685, EC 4.2.1.17). Catalysed by enoyl-CoA hydratase: 119667479, 119683601, 119684321; enoyl-CoA hydratase / long-chain 3-hydroxyacyl-CoA dehydrogenase: Mtpalpha.
4) trans-2,3-Dehydroacyl-CoA => Acyl-CoA. Acyl-CoA + NADP+ <=> trans-2,3-Dehydroacyl-CoA + NADPH + H+ (R07162, EC 1.3.1.38). Catalysed by mitochondrial enoyl-[acyl-carrier protein] reductase / trans-2-enoyl-CoA reductase: 119677430.
5) From the substrate of step 1: Butanoyl-CoA + Acetyl-CoA <=> 3-Oxohexanoyl-CoA. Reaction R01177 (Acat1, Acat2, yip2, 119679380, Mtpbeta), as in step 24 of module M00087.
6) 3-Oxohexanoyl-CoA <=> (S)-Hydroxyhexanoyl-CoA. Reaction R04748 (Mtpalpha), as in step 23 of module M00087.
7) (S)-Hydroxyhexanoyl-CoA <=> trans-Hex-2-enoyl-CoA. Reaction R04749 (119667479, 119683601, 119684321, Mtpalpha), as in step 22 of module M00087.
8) trans-Hex-2-enoyl-CoA <=> Hexanoyl-CoA. trans-Hex-2-enoyl-CoA + NADPH + H+ <=> Hexanoyl-CoA + NADP+ (R06985, EC 1.3.1.38). Catalysed by mitochondrial enoyl-[acyl-carrier protein] reductase / trans-2-enoyl-CoA reductase: 119677430.
9) Hexanoyl-CoA + Acetyl-CoA <=> 3-Oxooctanoyl-CoA. Reaction R04747 (yip2, 119679380, Mtpbeta), as in step 20 of module M00087.
10) 3-Oxooctanoyl-CoA <=> (S)-3-Hydroxyoctanoyl-CoA. Reaction R04745 (Mtpalpha), as in step 19 of module M00087.
11) (S)-3-Hydroxyoctanoyl-CoA <=> trans-Oct-2-enoyl-CoA. Reaction R04746 (119667479, 119683601, 119684321, Mtpalpha), as in step 18 of module M00087.
12) trans-Oct-2-enoyl-CoA <=> Octanoyl-CoA. Octanoyl-CoA + NADP+ <=> trans-Oct-2-enoyl-CoA + NADPH + H+ (R03776, EC 1.3.1.38). Catalysed by mitochondrial enoyl-[acyl-carrier protein] reductase / trans-2-enoyl-CoA reductase: 119677430.
13) Octanoyl-CoA + Acetyl-CoA <=> 3-Oxodecanoyl-CoA. Reaction R03778 (yip2, 119679380, Mtpbeta), as in step 16 of module M00087.
14) 3-Oxodecanoyl-CoA <=> (S)-Hydroxydecanoyl-CoA. Reaction R04743 (Mtpalpha), as in step 15 of module M00087.
15) (S)-Hydroxydecanoyl-CoA <=> trans-Dec-2-enoyl-CoA. Reaction R04744 (119667479, 119683601, 119684321, Mtpalpha), as in step 14 of module M00087.
16) trans-Dec-2-enoyl-CoA <=> Decanoyl-CoA. Decanoyl-CoA + NADP+ <=> trans-Dec-2-enoyl-CoA + NADPH + H+ (R04753, EC 1.3.1.38). Catalysed by mitochondrial enoyl-[acyl-carrier protein] reductase / trans-2-enoyl-CoA reductase: 119677430.
17) Decanoyl-CoA + Acetyl-CoA <=> 3-Oxododecanoyl-CoA. Reaction R04742 (yip2, 119679380, Mtpbeta), as in step 12 of module M00087.
18) 3-Oxododecanoyl-CoA <=> (S)-3-Hydroxydodecanoyl-CoA. Reaction R04741 (Mtpalpha), as in step 11 of module M00087.
19) (S)-3-Hydroxydodecanoyl-CoA <=> 2-trans-Dodecenoyl-CoA. Reaction R04170 (119667479, 119683601, 119684321, Mtpalpha), as in step 10 of module M00087.
20) 2-trans-Dodecenoyl-CoA <=> Lauroyl-CoA. Lauroyl-CoA + NADP+ <=> 2-trans-Dodecenoyl-CoA + NADPH + H+ (R03856, EC 1.3.1.38). Catalysed by mitochondrial enoyl-[acyl-carrier protein] reductase / trans-2-enoyl-CoA reductase: 119677430.
21) Lauroyl-CoA + Acetyl-CoA <=> 3-Oxotetradecanoyl-CoA. Reaction R03858 (yip2, 119679380, Mtpbeta), as in step 8 of module M00087.
22) 3-Oxotetradecanoyl-CoA <=> (S)-3-Hydroxytetradecanoyl-CoA. Reaction R04739 (Mtpalpha), as in step 7 of module M00087.
23) (S)-3-Hydroxytetradecanoyl-CoA <=> trans-Tetradec-2-enoyl-CoA. Reaction R04740 (119667479, 119683601, 119684321, Mtpalpha), as in step 6 of module M00087.
24) trans-Tetradec-2-enoyl-CoA <=> Tetradecanoyl-CoA. Tetradecanoyl-CoA + NADP+ <=> trans-Tetradec-2-enoyl-CoA + NADPH + H+ (R03989, EC 1.3.1.38). Catalysed by mitochondrial enoyl-[acyl-carrier protein] reductase / trans-2-enoyl-CoA reductase: 119677430.
25) Tetradecanoyl-CoA + Acetyl-CoA <=> 3-Oxopalmitoyl-CoA. Reaction R03991 (yip2, 119679380, Mtpbeta), as in step 4 of module M00087.
26) 3-Oxopalmitoyl-CoA <=> (S)-3-Hydroxyhexadecanoyl-CoA. Reaction R04737 (Mtpalpha), as in step 3 of module M00087.
27) (S)-3-Hydroxyhexadecanoyl-CoA <=> trans-Hexadec-2-enoyl-CoA. Reaction R04738 (119667479, 119683601, 119684321, Mtpalpha), as in step 2 of module M00087.
28) trans-Hexadec-2-enoyl-CoA <=> Palmitoyl-CoA. Palmitoyl-CoA + NADP+ <=> trans-Hexadec-2-enoyl-CoA + NADPH + H+ (R01278, EC 1.3.1.38). Catalysed by mitochondrial enoyl-[acyl-carrier protein] reductase / trans-2-enoyl-CoA reductase: 119677430.

## N-glycan precursor biosynthesis (module M00055, complete in this genome)
1) Dolichyl phosphate <=> N-Acetyl-D-glucosaminyldiphosphodolichol. UDP-N-acetyl-alpha-D-glucosamine + Dolichyl phosphate <=> UMP + N-Acetyl-D-glucosaminyldiphosphodolichol (R05969, EC 2.7.8.15). Catalysed by UDP-N-acetylglucosamine--dolichyl-phosphate N-acetylglucosaminephosphotransferase: Alg7 (119687265).
2) N-Acetyl-D-glucosaminyldiphosphodolichol <=> N,N'-Chitobiosyldiphosphodolichol. UDP-N-acetyl-D-glucosamine + N-Acetyl-D-glucosaminyldiphosphodolichol <=> UDP + N,N'-Chitobiosyldiphosphodolichol (R05970, EC 2.4.1.141). Catalysed by beta-1,4-N-acetylglucosaminyltransferase: 119676912, 119686275; beta-1,4-N-acetylglucosaminyltransferase: Alg14 (119671525).
3) N,N'-Chitobiosyldiphosphodolichol <=> (GlcNAc)2 (Man)1 (PP-Dol)1. GDP-D-mannose + N,N'-Chitobiosyldiphosphodolichol <=> GDP + G00003 (R05972, EC 2.4.1.142). Catalysed by beta-1,4-mannosyltransferase: 119677232, 119681458, 119681891.
4) (GlcNAc)2 (Man)1 (PP-Dol)1 <=> (GlcNAc)2 (Man)2 (PP-Dol)1. GDP-D-mannose + G00003 <=> GDP + G00004 (R05973, EC 2.4.1.132). Catalysed by alpha-1,3/alpha-1,6-mannosyltransferase: Alg2 (119668099).
5) (GlcNAc)2 (Man)2 (PP-Dol)1 <=> (GlcNAc)2 (Man)3 (PP-Dol)1. GDP-D-mannose + G00004 <=> GDP + G00005 (R06238, EC 2.4.1.257). Catalysed by alpha-1,3/alpha-1,6-mannosyltransferase: Alg2.
6) (GlcNAc)2 (Man)3 (PP-Dol)1 <=> (GlcNAc)2 (Man)4 (PP-Dol)1. G00005 + GDP-D-mannose <=> G10526 + GDP (R06127, EC 2.4.1.131). Catalysed by alpha-1,2-mannosyltransferase: Alg11 (119672400).
7) (GlcNAc)2 (Man)4 (PP-Dol)1 <=> (GlcNAc)2 (Man)5 (PP-Dol)1. G10526 + GDP-D-mannose <=> G00006 + GDP (R06128, EC 2.4.1.131). Catalysed by alpha-1,2-mannosyltransferase: Alg11.
8) (GlcNAc)2 (Man)5 (PP-Dol)1 <=> (GlcNAc)2 (Man)6 (PP-Dol)1. Dolichyl phosphate D-mannose + G00006 <=> Dolichyl phosphate + G10595 (R06258, EC 2.4.1.258). Catalysed by alpha-1,3-mannosyltransferase: Alg3 (119677809).
9) (GlcNAc)2 (Man)6 (PP-Dol)1 <=> (GlcNAc)2 (Man)7 (PP-Dol)1. Dolichyl phosphate D-mannose + G10595 <=> Dolichyl phosphate + G10596 (R06259, EC 2.4.1.259). Catalysed by alpha-1,2-mannosyltransferase: Alg9 (119682524).
10) (GlcNAc)2 (Man)7 (PP-Dol)1 <=> (GlcNAc)2 (Man)8 (PP-Dol)1. Dolichyl phosphate D-mannose + G10596 <=> Dolichyl phosphate + G10597 (R06260, EC 2.4.1.260). Catalysed by alpha-1,6-mannosyltransferase: 119677131, Alg12 (119680826).
11) (GlcNAc)2 (Man)8 (PP-Dol)1 <=> (GlcNAc)2 (Man)9 (PP-Dol)1. Dolichyl phosphate D-mannose + G10597 <=> Dolichyl phosphate + G00007 (R06261, EC 2.4.1.261). Catalysed by alpha-1,2-mannosyltransferase: Alg9.
12) From the substrate of step 1: Dolichyl phosphate <=> Dolichyl beta-D-glucosyl phosphate. UDP-glucose + Dolichyl phosphate <=> UDP + Dolichyl beta-D-glucosyl phosphate (R01005, EC 2.4.1.117). Catalysed by dolichyl-phosphate beta-glucosyltransferase: wol (119661852).
13) Dolichyl beta-D-glucosyl phosphate + (GlcNAc)2 (Man)9 (PP-Dol)1 <=> (Glc)1 (GlcNAc)2 (Man)9 (PP-Dol)1. Dolichyl D-glucosyl phosphate + G00007 <=> Dolichyl phosphate + G10598 (R06262, EC 2.4.1.267). Catalysed by alpha-1,3-glucosyltransferase: gny (119689244).
14) (Glc)1 (GlcNAc)2 (Man)9 (PP-Dol)1 <=> (Glc)2 (GlcNAc)2 (Man)9 (PP-Dol)1. Dolichyl D-glucosyl phosphate + G10598 <=> Dolichyl phosphate + G10599 (R06263, EC 2.4.1.265). Catalysed by alpha-1,3-glucosyltransferase: 119664559, 119666946, 119667243.
15) (Glc)2 (GlcNAc)2 (Man)9 (PP-Dol)1 <=> (Glc)3 (GlcNAc)2 (Man)9 (PP-Dol)1. Dolichyl D-glucosyl phosphate + G10599 <=> Dolichyl phosphate + G00008 (R06264, EC 2.4.1.256). Catalysed by alpha-1,2-glucosyltransferase: Alg10 (119669213).

## Citrate cycle (TCA cycle, Krebs cycle) (module M00009, complete in this genome)
1) Acetyl-CoA + Oxaloacetate <=> Citrate. Citrate + CoA <=> Acetyl-CoA + H2O + Oxaloacetate (R00351, EC 2.3.3.1). Catalysed by citrate synthase: 119669643, 119669645.
2) Citrate <=> Isocitrate. Citrate <=> cis-Aconitate + H2O (R01325, EC 4.2.1.3). Catalysed by aconitate hydratase: 119682033, 119682255, 119684828, 119685866, mAcon1 (119687212). Then: Isocitrate <=> cis-Aconitate + H2O (R01900, EC 4.2.1.3). Catalysed by aconitate hydratase: 119682033, 119682255, 119684828, 119685866, mAcon1. Alternatively: Citrate <=> Isocitrate (R01324, EC 4.2.1.3). Catalysed by aconitate hydratase: 119682033, 119682255, 119684828, 119685866, mAcon1.
3) Isocitrate <=> 2-Oxoglutarate. Isocitrate + NADP+ <=> Oxalosuccinate + NADPH + H+ (R01899, EC 1.1.1.42). Catalysed by isocitrate dehydrogenase: Idh (119674806). Then: Oxalosuccinate <=> 2-Oxoglutarate + CO2 (R00268, EC 1.1.1.42). Catalysed by isocitrate dehydrogenase: Idh. Alternatively: Isocitrate + NADP+ <=> 2-Oxoglutarate + CO2 + NADPH + H+ (R00267, EC 1.1.1.42). Catalysed by isocitrate dehydrogenase: Idh. Alternatively: Isocitrate + NAD+ <=> 2-Oxoglutarate + CO2 + NADH + H+ (R00709, EC 1.1.1.41). Catalysed by isocitrate dehydrogenase (NAD+): Idh3a (119665737), Idh3g (119677783), Idh3b (119682940).
4) 2-Oxoglutarate + Enzyme N6-(lipoyl)lysine => [Dihydrolipoyllysine-residue succinyltransferase] S-succinyldihydrolipoyllysine. 2-Oxoglutarate + Thiamin diphosphate <=> 3-Carboxy-1-hydroxypropyl-ThPP + CO2 (R00621, EC 1.2.4.2). Catalysed by 2-oxoglutarate dehydrogenase E1 component: Nc73EF (119668647), 119687031. Then: 3-Carboxy-1-hydroxypropyl-ThPP + Enzyme N6-(lipoyl)lysine <=> [Dihydrolipoyllysine-residue succinyltransferase] S-succinyldihydrolipoyllysine + Thiamin diphosphate (R03316, EC 1.2.4.2). Catalysed by 2-oxoglutarate dehydrogenase E1 component: Nc73EF, 119687031. Alternatively: 2-Oxoglutarate + Enzyme N6-(lipoyl)lysine <=> [Dihydrolipoyllysine-residue succinyltransferase] S-succinyldihydrolipoyllysine + CO2 (R01700, EC 1.2.4.2). Catalysed by 2-oxoglutarate dehydrogenase E1 component: Nc73EF, 119687031.
5) [Dihydrolipoyllysine-residue succinyltransferase] S-succinyldihydrolipoyllysine => Succinyl-CoA + Enzyme N6-(dihydrolipoyl)lysine. Succinyl-CoA + Enzyme N6-(dihydrolipoyl)lysine <=> CoA + [Dihydrolipoyllysine-residue succinyltransferase] S-succinyldihydrolipoyllysine (R02570, EC 2.3.1.61). Catalysed by 2-oxoglutarate dehydrogenase E2 component (dihydrolipoamide succinyltransferase): 119680208.
6) Enzyme N6-(dihydrolipoyl)lysine <=> Enzyme N6-(lipoyl)lysine. Enzyme N6-(dihydrolipoyl)lysine + NAD+ <=> Enzyme N6-(lipoyl)lysine + NADH + H+ (R07618, EC 1.8.1.4). Catalysed by dihydrolipoyl dehydrogenase: 119668171, 119668234.
